A KEGG organism pathway
Organism: Cyanobacterium endosymbiont of Epithemia clementina (Prokaryotes > Bacteria > Cyanobacteriota > unclassified Cyanobacteria)
Projected from a reference pathway through KEGG orthologs, so not all of it need apply to this organism.
Only part of this genome's gene assignments is listed here.

Interactions and regulation (reference wiring, genes placed by orthology):
* Key: -> activation, -| inhibition, => induced expression, =| repressed expression, --- binding, -+- dissociation, ..> indirect effect, -/- lost interaction, ... state change.
* P3F56_00665 [moaD] --- moeB
* nifS/P3F56_02660 [iscS] -> moeB

Genes:
* mnmA (P3F56_06420): tRNA-uridine 2-sulfurtransferase [K00566; EC 2.8.1.13]
* thiS (P3F56_03735): sulfur carrier protein [K03154]
* P3F56_00665: MoaD/ThiS family protein [K03636]
* P3F56_02660: cysteine desulfurase family protein [K04487; EC 2.8.1.7]
* nifS (P3F56_07485): cysteine desulfurase NifS [K04487; EC 2.8.1.7]
* moeB (P3F56_08845): sulfur-carrier protein adenylyltransferase/sulfurtransferase [K21147; EC 2.7.7.80, 2.7.7.-, 2.8.1.11, 2.8.1.-]

Name of this pathway: Sulfur relay system - Cyanobacterium endosymbiont of Epithemia clementina
KEGG pathway ceec04122
Class: Genetic Information Processing > Folding, sorting and degradation
